One subsystem of EMBL GEMs Comamonas terrigena NBRC 13299, a genome-scale metabolic model of Comamonas terrigena NBRC 13299: 4 reactions and 7 genes.
The model file names no subsystems; reactions are grouped by the subsystem or pathway that their identifiers have in BiGG, VMH, KEGG or MetaCyc, so a group may be only a fragment of its pathway.

reaction | equation | compartment | EC | gene rule | PMID
Methylglyoxal synthase | Dihydroxyacetone phosphate => Methylglyoxal + Phosphate | cytosol | 4.2.3.3 | CT3_RS16035 [WP_066536436_1] (can also be spontaneous) | -
Aldose reductase (methylglyoxal) | H+ + Methylglyoxal + NADPH => Acetol + NADP+ | cytosol | 1.1.1.- | CT3_RS14580 [WP_066533732_1] or CT3_RS09315 [WP_066534569_1] or dkgB [WP_066538011_1] | -
Lactoylglutathione lyase | Reduced glutathione + Methylglyoxal => (R)-S-Lactoylglutathione | cytosol | 4.4.1.5 | gloA [WP_066534223_1] | -
Hydroxyacylglutathione hydrolase | H2O + (R)-S-Lactoylglutathione => Reduced glutathione + H+ + D-Lactate | cytosol | 3.1.2.6 | CT3_RS10160 [WP_066534251_1] or gloB [WP_066535781_1] | -

Genes: CT3_RS14580, CT3_RS09315, dkgB, CT3_RS10160, gloB, gloA, CT3_RS16035

Subsystem: Methylglyoxal Metabolism